Glutathione metabolism in Shewanella sp. S8
Subsystem of Shewanella_sp_S8_bc8_testmultiplegenomes (TheMEMOLab/SalmonMicrobialGenomeAtlas_SMGA), a genome-scale metabolic model of Shewanella sp. S8. It holds 8 reactions and 15 genes.

- L-3-Cyanoalanine + L-glutamate + H+ <=> gamma-Glutamyl-beta-cyanoalanine + H2O in the cytosol. (5-Glutamyl)-peptide:amino-acid 5-glutamyltransferase, encoded by Shewanella_sp._S8_bc8__testmultiplegenomes.RAST.CDS.1624 or Shewanella_sp._S8_bc8__testmultiplegenomes.RAST.CDS.2641.
- L-3-Cyanoalanine + L-glutamate + 2 H+ => gamma-Glutamyl-3-aminopropiononitrile + CO2 + H2O in the cytosol. (5-Glutamyl)-peptide:amino-acid 5-glutamyltransferase, encoded by Shewanella_sp._S8_bc8__testmultiplegenomes.RAST.CDS.1624 or Shewanella_sp._S8_bc8__testmultiplegenomes.RAST.CDS.2641.
- L-cysteinylglycine + H2O => L-cysteine + Glycine in the cytosol. Alanyl Aminopeptidase (Cys-Gly) (EC 3.4.11.1, 3.4.11.2, 3.4.11.23), encoded by Shewanella_sp._S8_bc8__testmultiplegenomes.RAST.CDS.3877 or Shewanella_sp._S8_bc8__testmultiplegenomes.RAST.CDS.3426 or (Shewanella_sp._S8_bc8__testmultiplegenomes.RAST.CDS.2893 or Shewanella_sp._S8_bc8__testmultiplegenomes.RAST.CDS.4387) or (Shewanella_sp._S8_bc8__testmultiplegenomes.RAST.CDS.4425 or Shewanella_sp._S8_bc8__testmultiplegenomes.RAST.CDS.2179 or Shewanella_sp._S8_bc8__testmultiplegenomes.RAST.CDS.4426) or Shewanella_sp._S8_bc8__testmultiplegenomes.RAST.CDS.3426 or Shewanella_sp._S8_bc8__testmultiplegenomes.RAST.CDS.4536.
- ATP + L-cysteine + L-glutamate => ADP + gamma-L-Glutamyl-L-cysteine + H+ + phosphate in the cytosol. Gamma-Glutamylcysteine Synthetase (EC 6.3.2.2), encoded by Shewanella_sp._S8_bc8__testmultiplegenomes.RAST.CDS.4230.
- ATP + gamma-L-Glutamyl-L-cysteine + Glycine => ADP + Reduced glutathione + H+ + phosphate in the cytosol. Glutathione Synthetase (EC 6.3.2.3), encoded by Shewanella_sp._S8_bc8__testmultiplegenomes.RAST.CDS.23.
- 2 Reduced glutathione + Hydrogen peroxide => Oxidized glutathione + 2 H2O in the cytosol. Glutathione Peroxidase, encoded by Shewanella_sp._S8_bc8__testmultiplegenomes.RAST.CDS.2263 or Shewanella_sp._S8_bc8__testmultiplegenomes.RAST.CDS.3958.
- 2 Reduced glutathione + NADP+ <=> Oxidized glutathione + H+ + NADPH in the cytosol. glutathione disulfide reductase, encoded by Shewanella_sp._S8_bc8__testmultiplegenomes.RAST.CDS.933.
- L-cysteinylglycine + L-glutamate => Reduced glutathione + H2O in the cytosol. Gamma-glutamyltransferase, encoded by Shewanella_sp._S8_bc8__testmultiplegenomes.RAST.CDS.2641 or Shewanella_sp._S8_bc8__testmultiplegenomes.RAST.CDS.1624.